Biosynthesis of unsaturated fatty acids in an organism or community that the file does not name
Subsystem of 1496.2549.PATRIC.KEGGprot.bhi (csbl/cdifficile_diet_interactions), a genome-scale metabolic model of an organism or community that the file does not name. It holds 11 reactions and 5 genes.
The model file names no subsystems; reactions are grouped by the subsystem or pathway that their identifiers have in BiGG, VMH, KEGG or MetaCyc, so a group may be only a fragment of its pathway.
The model names genes by KEGG entries, such as bhy:BHWA1_00910. These are probably homologs, not this organism's own genes.

1. rxn07573 (rxn07573_c), EC 1.1.1.-
   3-Oxostearoyl-CoA + NADPH + H+ ⇌ 3-Hydroxystearoyl-CoA + NADP  (cytosol)
   Genes: bhy:BHWA1_00910 or cdc:CD196_2416 or cdc:CD196_1042 or dwd:DSCW_59070

2. rxn11714 (rxn11714_c), EC 3.1.2.2
   (5Z,8Z,11Z,14Z,17Z)-Icosapentaenoyl-CoA + H2O → Eicosapentaenoic acid + CoA + H+  (cytosol)
   Genes: rst:ATY39_10555

3. rxn11717 (rxn11717_c), EC 3.1.2.2
   8,11,14-Icosatrienoyl-CoA + H2O → 8,11,14-Icosatrienoate + CoA + H+  (cytosol)
   Genes: rst:ATY39_10555

4. Arachidoyl-Coa Hydrolase (rxn25713_c), EC 3.1.2.2
   Icosanoyl-CoA + H2O → Arachidic acid + CoA + H+  (cytosol)
   Genes: rst:ATY39_10555

5. Oleoyl-CoA hydrolase (rxn33702_c), EC 3.1.2.-, 3.1.2.2
   Oleoyl-CoA + H2O → Oleate + CoA + H+  (cytosol)
   Genes: rst:ATY39_10555

6. rxn11713 (rxn11713_c), EC 3.1.2.2
   alpha-Linolenoyl-CoA + H2O → Linolenate + CoA + H+  (cytosol)
   Genes: rst:ATY39_10555

7. Stearoyl-CoA hydrolase (rxn25709_c), EC 3.1.2.2
   strcoa + H2O → ocdca + CoA + H+  (cytosol)
   Genes: rst:ATY39_10555

8. rxn11715 (rxn11715_c), EC 3.1.2.2
   (4Z,7Z,10Z,13Z,16Z,19Z)-Docosahexaenoyl-CoA + H2O → Docosahexaenoic acid + CoA + H+  (cytosol)
   Genes: rst:ATY39_10555

9. LINOLEOYL-RXN (rxn37686_c), EC 3.1.2.-, 3.1.2.2
   Linoleoyl-CoA + H2O → Linoleate + CoA + H+  (cytosol)
   Genes: rst:ATY39_10555

10. rxn11716 (rxn11716_c), EC 3.1.2.2
   gamma-Linolenoyl-CoA + H2O → Gamolenic acid + CoA + H+  (cytosol)
   Genes: rst:ATY39_10555

11. R08183 (rxn33728_c), EC 3.1.2.2
   Arachidonyl-CoA + H2O → Arachidonate + CoA + H+  (cytosol)
   Genes: rst:ATY39_10555